Pathway: Biosynthesis of secondary metabolites - Cardinium endosymbiont cEper1 of Encarsia pergandiella
KEGG pathway che01110
Organism: Cardinium endosymbiont cEper1 of Encarsia pergandiella (Prokaryotes > Bacteria > Bacteroidota > Cardinium)
Derived from the reference map by orthology, which does not show that the pathway is active here.
Class: Pathway map

dTDP-L-Rha biosynthesis, Glc-1P => dTDP-L-Rha (module M00793, partly present)
Step 1: D-Glucose 1-phosphate <=> dTDP-glucose. Reaction R02328. No gene is listed for this step.
Step 2: dTDP-glucose <=> dTDP-4-oxo-6-deoxy-D-glucose. dTDP-glucose <=> dTDP-4-oxo-6-deoxy-D-glucose + H2O (R06513, EC 4.2.1.46). Catalysed by dTDP-glucose 4,6-dehydratase: rffG (CAHE_0776).
Step 3: dTDP-4-oxo-6-deoxy-D-glucose <=> dTDP-4-dehydro-beta-L-rhamnose (R06514, EC 5.1.3.13). Catalysed by dTDP-4-dehydrorhamnose 3,5-epimerase: rfbC (CAHE_0107).
Step 4: dTDP-4-dehydro-beta-L-rhamnose <=> dTDP-L-rhamnose. dTDP-L-rhamnose + NADP+ <=> dTDP-4-dehydro-beta-L-rhamnose + NADPH + H+ (R02777, EC 1.1.1.133). Catalysed by dTDP-4-dehydrorhamnose reductase: spsK (CAHE_0710).

Further reactions
L-Glutamate <=> L-Glutamyl-tRNA(Glu). tRNA(Glu) + L-Glutamate + ATP <=> L-Glutamyl-tRNA(Glu) + Diphosphate + AMP (R05578, EC 6.1.1.17). Catalysed by glutamyl-tRNA synthetase: gltX (CAHE_0356).
Glycine <=> L-Serine. 5,10-Methylenetetrahydrofolate + Glycine + H2O <=> Tetrahydrofolate + L-Serine (R00945, EC 2.1.2.1). Catalysed by glycine hydroxymethyltransferase: glyA (CAHE_0589).
Glycine <=> Ammonia. Glycine + Tetrahydrofolate + NAD+ <=> 5,10-Methylenetetrahydrofolate + Ammonia + CO2 + NADH + H+ (R01221, EC 1.4.1.27). Catalysed by dihydrolipoyl dehydrogenase: lpdA (CAHE_0581).
Anthraniloyl-CoA <=> 2-Methylquinolin-4-ol. Anthraniloyl-CoA + 2 Malonyl-CoA <=> 2-Methylquinolin-4-ol + 3 CO2 + 3 CoA (R12049, EC 2.3.1.-). Catalysed by acyl carrier protein: acpP (CAHE_0427).
LL-2,6-Diaminoheptanedioate <=> meso-2,6-Diaminoheptanedioate (R02735, EC 5.1.1.7). Catalysed by diaminopimelate epimerase: dapF (CAHE_0116).
ADP-glucose <=> Amylose. ADP-glucose + Amylose <=> ADP + Amylose (R02421, EC 2.4.1.21). Catalysed by starch synthase: glgA (CAHE_0403).
trans,trans-Farnesyl diphosphate <=> di-trans,poly-cis-Undecaprenyl diphosphate. trans,trans-Farnesyl diphosphate + 8 Isopentenyl diphosphate <=> di-trans,poly-cis-Undecaprenyl diphosphate + 8 Diphosphate (R06447, EC 2.5.1.31). Catalysed by undecaprenyl diphosphate synthase: uppS (CAHE_0212).
Acyl-carrier protein + Malonyl-CoA <=> Malonyl-[acyl-carrier protein]. Malonyl-CoA + Acyl-carrier protein <=> CoA + Malonyl-[acyl-carrier protein] (R01626, EC 2.3.1.39). Catalysed by [acyl-carrier-protein] S-malonyltransferase: fabD (CAHE_0231).
Acetyl-CoA <=> Malonyl-CoA. ATP + Acetyl-CoA + HCO3- <=> ADP + Orthophosphate + Malonyl-CoA (R00742, EC 6.4.1.2). Catalysed by acetyl-CoA carboxylase, biotin carboxylase subunit: accC (CAHE_0422); acetyl-CoA carboxylase carboxyl transferase subunit alpha: accA (CAHE_0082); acetyl-CoA carboxylase carboxyl transferase subunit beta: accD (CAHE_0012); acetyl-CoA carboxylase biotin carboxyl carrier protein: accB (CAHE_0421).
Acetate <=> Acetyl-CoA. ATP + Acetate + CoA <=> AMP + Diphosphate + Acetyl-CoA (R00235, EC 6.2.1.1). Catalysed by acetyl-CoA synthetase: Acss2 (CAHE_0765).
Malonyl-CoA <=> Dodecanoyl-[acyl-carrier protein]. Malonyl-CoA + Acetyl-CoA <=> Dodecanoyl-[acyl-carrier protein] (R11671). Catalysed by 3-oxoacyl-[acyl-carrier protein] reductase: fabG (CAHE_0229); [acyl-carrier-protein] S-malonyltransferase: fabD.
Pyruvate <=> Acetyl-CoA. Pyruvate + CoA + NAD+ <=> Acetyl-CoA + CO2 + NADH + H+ (R00209, EC 1.2.1.104). Catalysed by pyruvate dehydrogenase E1 component subunit alpha: pdhA (CAHE_0453); pyruvate dehydrogenase E1 component subunit beta: pdhB (CAHE_0063); dihydrolipoyl dehydrogenase: lpdA; pyruvate dehydrogenase E2 component (dihydrolipoyllysine-residue acetyltransferase): pdhC (CAHE_0047).
Dimethylallyl diphosphate <=> tRNA containing 6-isopentenyladenosine. Dimethylallyl diphosphate + tRNA adenine <=> Diphosphate + tRNA containing 6-isopentenyladenosine (R01122, EC 2.5.1.75). Catalysed by tRNA dimethylallyltransferase: miaA (CAHE_0743).
L-Valine <=> 3-Methyl-2-oxobutanoic acid. L-Valine + H2O + NAD+ <=> 3-Methyl-2-oxobutanoic acid + Ammonia + NADH + H+ (R01434, EC 1.4.1.9). Catalysed by leucine dehydrogenase: ldh (CAHE_0638).
L-Isoleucine <=> (S)-3-Methyl-2-oxopentanoic acid. L-Isoleucine + NAD+ + H2O <=> (S)-3-Methyl-2-oxopentanoic acid + Ammonia + NADH + H+ (R02196, EC 1.4.1.9). Catalysed by leucine dehydrogenase: ldh.
2-Oxoglutarate <=> Succinyl-CoA. 2-Oxoglutarate + CoA + NAD+ <=> Succinyl-CoA + CO2 + NADH + H+ (R08549, EC 1.2.1.105). Catalysed by dihydrolipoyl dehydrogenase: lpdA; 2-oxoglutarate dehydrogenase E2 component (dihydrolipoamide succinyltransferase): bfmBB (CAHE_0169).
3-Phospho-D-glycerate <=> 3-Phospho-D-glyceroyl phosphate. ATP + 3-Phospho-D-glycerate <=> ADP + 3-Phospho-D-glyceroyl phosphate (R01512, EC 2.7.2.3). Catalysed by phosphoglycerate kinase: pgk (CAHE_0097).
2-Phospho-D-glycerate <=> Phosphoenolpyruvate. 2-Phospho-D-glycerate <=> Phosphoenolpyruvate + H2O (R00658, EC 4.2.1.11). Catalysed by enolase 1/2/3: eno (CAHE_0835).
2-Phospho-D-glycerate <=> 3-Phospho-D-glycerate (R01518, EC 5.4.2.12). Catalysed by 2,3-bisphosphoglycerate-independent phosphoglycerate mutase: gpmI (CAHE_0692).
CDP-diacylglycerol <=> Phosphatidylserine. CDP-diacylglycerol + L-Serine <=> CMP + Phosphatidylserine (R01800, EC 2.7.8.8). Catalysed by CDP-diacylglycerol---serine O-phosphatidyltransferase: pssA (CAHE_0380).
Phosphatidylserine <=> Phosphatidylethanolamine. Phosphatidylserine <=> Phosphatidylethanolamine + CO2 (R02055, EC 4.1.1.65). Catalysed by phosphatidylserine decarboxylase: psd (CAHE_0355).
Phosphatidate <=> CDP-diacylglycerol. CTP + Phosphatidate <=> Diphosphate + CDP-diacylglycerol (R01799, EC 2.7.7.41). Catalysed by phosphatidate cytidylyltransferase: cdsA (CAHE_0354).
ADP <=> ATP. ATP + NDP <=> ADP + Nucleoside triphosphate (R00331, EC 2.7.4.6). Catalysed by nucleoside-diphosphate kinase: ndk (CAHE_0317).
sn-Glycerol 3-phosphate <=> Glycerone phosphate. sn-Glycerol 3-phosphate + NAD+ <=> Glycerone phosphate + NADH + H+ (R00842, EC 1.1.1.94). Catalysed by glycerol-3-phosphate dehydrogenase (NAD(P)+): gpsA (CAHE_0055).
sn-Glycerol 3-phosphate <=> Glycerone phosphate. sn-Glycerol 3-phosphate + NADP+ <=> Glycerone phosphate + NADPH + H+ (R00844, EC 1.1.1.94). Catalysed by glycerol-3-phosphate dehydrogenase (NAD(P)+): gpsA.
sn-Glycerol 3-phosphate <=> 1-Acyl-sn-glycerol 3-phosphate. sn-Glycerol 3-phosphate + Acyl-CoA <=> 1-Acyl-sn-glycerol 3-phosphate + CoA (R00851, EC 2.3.1.15). Catalysed by glycerol-3-phosphate O-acyltransferase: CAHE_0056.
D-Glyceraldehyde 3-phosphate <=> Glycerone phosphate (R01015, EC 5.3.1.1). Catalysed by triosephosphate isomerase (TIM): tpiA (CAHE_0062).
D-Glyceraldehyde 3-phosphate <=> 3-Phospho-D-glyceroyl phosphate. D-Glyceraldehyde 3-phosphate + Orthophosphate + NAD+ <=> 3-Phospho-D-glyceroyl phosphate + NADH + H+ (R01061, EC 1.2.1.12). Catalysed by glyceraldehyde 3-phosphate dehydrogenase (phosphorylating): gap (CAHE_0506).
2-Oxoadipate <=> Glutaryl-CoA. 2-Oxoadipate + CoA + NAD+ <=> Glutaryl-CoA + CO2 + NADH + H+ (R01933, EC 1.2.1.-). Catalysed by dihydrolipoyl dehydrogenase: lpdA; 2-oxoglutarate dehydrogenase E2 component (dihydrolipoamide succinyltransferase): bfmBB.
AMP <=> ADP. ATP + AMP <=> 2 ADP (R00127, EC 2.7.4.3). Catalysed by adenylate kinase: adk (CAHE_0281).
L-Leucine <=> 4-Methyl-2-oxopentanoate. L-Leucine + H2O + NAD+ <=> 4-Methyl-2-oxopentanoate + Ammonia + NADH + H+ (R01088, EC 1.4.1.9). Catalysed by leucine dehydrogenase: ldh.
Butanoyl-CoA <=> Crotonoyl-CoA. Butanoyl-CoA + NAD+ <=> Crotonoyl-CoA + NADH + H+ (R01171, EC 1.3.1.44). Catalysed by enoyl-[acyl-carrier protein] reductase / trans-2-enoyl-CoA reductase (NAD+): CAHE_0279.
(S)-3-Hydroxybutanoyl-CoA <=> Crotonoyl-CoA. (S)-3-Hydroxybutanoyl-CoA <=> Crotonoyl-CoA + H2O (R03026, EC 4.2.1.150). Catalysed by short-chain-enoyl-CoA hydratase: CAHE_0583.
Enzyme N6-(dihydrolipoyl)lysine + NAD+ <=> Enzyme N6-(lipoyl)lysine + NADH + H+ (R07618, EC 1.8.1.4). Catalysed by dihydrolipoyl dehydrogenase: lpdA.

Other genes on the map
ppdK (CAHE_0052): Pyruvate, phosphate dikinase [K01006; EC 2.7.9.1]
